One subsystem of SRR9205686.asm1 (Gibbons-Lab/2021_microbiome_course_data), a genome-scale metabolic model of an organism or community that the file does not name: 26 reactions and 37 genes.
The model file names no subsystems; reactions are grouped by the subsystem or pathway that their identifiers have in BiGG, VMH, KEGG or MetaCyc, so a group may be only a fragment of its pathway.

1. ATP synthase (four protons for one ATP) (periplasm), EC 3.6.3.14
   ADP [cytosol] + 4 H+ [periplasm] + Phosphate [cytosol] ⇌ ATP [cytosol] + H2O [cytosol] + 3 H+ [cytosol]
   Genes: (k141_15_226 and k141_15_233) or (k141_15_233 and k141_15_234) or (k141_15_226 and k141_15_229 and k141_15_233)

2. Calcium transport via ABC system, EC 3.6.3.8
   ATP [cytosol] + Calcium [extracellular space] + H2O [cytosol] → ADP [cytosol] + Calcium [cytosol] + H+ [cytosol] + Phosphate [cytosol]
   Genes: k141_70_81

3. Cytochrome oxidase bd (ubiquinol-8: 2 protons)
   2 H+ [cytosol] + 0.5 O2 [cytosol] + Ubiquinol-8 [cytosol] → H2O [cytosol] + 2 H+ [extracellular space] + Ubiquinone-8 [cytosol]
   Genes: k141_15_294

4. Cytochrome oxidase bd (ubiquinol-8: 2 protons) (periplasm)
   2 H+ [cytosol] + 0.5 O2 [cytosol] + Ubiquinol-8 [cytosol] → H2O [cytosol] + 2 H+ [periplasm] + Ubiquinone-8 [cytosol]
   Genes: k141_15_294

5. Hydrogenase (ubiquinone-8: 2 protons) (periplasm)
   Hydrogen [cytosol] + 2 H+ [cytosol] + Ubiquinone-8 [cytosol] → 2 H+ [periplasm] + Ubiquinol-8 [cytosol]
   Genes: k141_56_217

6. D-lactate dehydrogenase
   D-Lactate + Ubiquinone-8 → Pyruvate + Ubiquinol-8  (cytosol)
   Genes: k141_50_8

7. L-Lactate dehydrogenase (ubiquinone), EC 1.1.2.3
   L-Lactate + Ubiquinone-8 → Pyruvate + Ubiquinol-8  (cytosol)
   Genes: k141_47_94

8. NADH dehydrogenase (ubiquinone-8 & 3 protons) (periplasm), EC 1.6.5.3
   4 H+ [cytosol] + NADH [cytosol] + Ubiquinone-8 [cytosol] → 3 H+ [periplasm] + NAD+ [cytosol] + Ubiquinol-8 [cytosol]
   Genes: (k141_56_211 and k141_56_213 and k141_56_215 and k141_56_216 and k141_56_217 and k141_56_218 and k141_63_39) or (k141_56_209 and k141_56_211 and k141_56_213 and k141_56_215 and k141_56_216 and k141_56_217 and k141_56_218 and k141_63_39) or (k141_56_209 and k141_56_211 and k141_56_212 and k141_56_213 and k141_56_216 and k141_56_217 and k141_56_218 and k141_63_39 and k141_63_41)

9. NADH dehydrogenase (demethylmenaquinone-8 & 3 protons) (periplasm), EC 1.6.5.3
   2-Demethylmenaquinone 8 [cytosol] + 4 H+ [cytosol] + NADH [cytosol] → 2-Demethylmenaquinol 8 [cytosol] + 3 H+ [periplasm] + NAD+ [cytosol]
   Genes: (k141_56_211 and k141_56_213 and k141_56_215 and k141_56_216 and k141_56_217 and k141_56_218 and k141_63_39) or (k141_56_209 and k141_56_211 and k141_56_213 and k141_56_215 and k141_56_216 and k141_56_217 and k141_56_218 and k141_63_39)

10. NADH dehydrogenase (ubiquinone-8 )
   H+ + NADH + Ubiquinone-8 → NAD+ + Ubiquinol-8  (cytosol)
   Genes: k141_56_209 or k141_9_36 or (k141_56_210 and k141_56_211 and k141_56_213 and k141_56_215 and k141_56_216 and k141_56_217 and k141_63_39 and k141_63_41)

11. NADH dehydrogenase (demethylmenaquinone-8 & 0 protons)
   2-Demethylmenaquinone 8 + H+ + NADH → 2-Demethylmenaquinol 8 + NAD+  (cytosol)
   Genes: k141_9_36 or (k141_56_211 and k141_56_215 and k141_56_216 and k141_56_217 and k141_56_218 and k141_63_39) or (k141_56_210 and k141_56_211 and k141_56_213 and k141_56_215 and k141_56_216 and k141_56_217 and k141_63_39 and k141_63_41)

12. NAD transhydrogenase, EC 1.6.1.1, 1.6.1.2, 1.6.1.3
   NAD+ + NADPH → NADH + NADP+  (cytosol)
   Genes: k141_44_35 or k141_44_44

13. Nitrite Reductase (NADH), EC 1.7.1.15, 1.7.1.4
   5 H+ + 3 NADH + Nitrite → 2 H2O + 3 NAD+ + Ammonium  (cytosol)
   Genes: k141_56_9

14. Polyphosphate kinase
   ATP + Phosphate → ADP + Diphosphate  (cytosol)
   Genes: k141_24_100 or k141_81_9

15. Polyphosphate kinase
   ATP + Diphosphate → ADP + Inorganic triphosphate  (cytosol)
   Genes: k141_24_100 or k141_81_9

16. Quinol monooxygenase (Ubiquinol-8)
   2 O2 + Ubiquinol-8 → 2 H+ + 2 Superoxide anion + Ubiquinone-8  (cytosol)

17. Succinate dehyrdogenase
   FADH2 + Ubiquinone-8 → FAD + Ubiquinol-8  (cytosol)
   Genes: k141_82_5

18. Succinate dehydrogenase (irreversible)
   Ubiquinone-8 + Succinate → Fumarate + Ubiquinol-8  (cytosol)
   Genes: k141_14_45 and k141_8_34

19. NAD(P) transhydrogenase (periplasm), EC 1.6.1.1
   2 H+ [periplasm] + NADH [cytosol] + NADP+ [cytosol] → 2 H+ [cytosol] + NAD+ [cytosol] + NADPH [cytosol]
   Genes: k141_44_44

20. Thioredoxin reductase (NADPH), EC 1.6.4.5, 1.8.1.9
   H+ + NADPH + Oxidized thioredoxin → NADP+ + Reduced thioredoxin  (cytosol)
   Genes: k141_21_172 or k141_22_71 or k141_56_125 or k141_63_269 or k141_70_111 or (k141_21_172 and k141_22_71) or (k141_21_172 and k141_56_125) or (k141_21_172 and k141_56_125 and k141_70_114)

21. Cytochrome oxidase bd (menaquinol-8: 2 protons) (periplasm)
   2 H+ [cytosol] + Menaquinol 8 [cytosol] + 0.5 O2 [cytosol] → H2O [cytosol] + 2 H+ [periplasm] + Menaquinone 8 [cytosol]
   Genes: k141_15_294 or (k141_15_294 and k141_15_45 and k141_32_10)

22. L-Lactate dehydrogenase (menaquinone), EC 1.1.2.3
   L-Lactate + Menaquinone 8 → Menaquinol 8 + Pyruvate  (cytosol)
   Genes: k141_47_94

23. Trithionate Reductase
   Menaquinol 8 [cytosol] + Trithionate [periplasm] → 4 H+ [cytosol] + Menaquinone 8 [cytosol] + Sulfite [periplasm] + Thiosulfate [periplasm]

24. NADH dehydrogenase (menaquinone-8 & 0 protons)
   H+ + Menaquinone 8 + NADH → Menaquinol 8 + NAD+  (cytosol)
   Genes: k141_9_36 or (k141_56_211 and k141_56_215 and k141_56_216 and k141_56_217 and k141_56_218 and k141_63_39) or (k141_56_210 and k141_56_211 and k141_56_213 and k141_56_215 and k141_56_216 and k141_56_217 and k141_63_39 and k141_63_41)

25. NADH dehydrogenase (menaquinone-8 & 3 protons) (periplasm), EC 1.6.5.3
   4 H+ [cytosol] + Menaquinone 8 [cytosol] + NADH [cytosol] → 3 H+ [periplasm] + Menaquinol 8 [cytosol] + NAD+ [cytosol]
   Genes: (k141_56_211 and k141_56_213 and k141_56_215 and k141_56_216 and k141_56_217 and k141_56_218 and k141_63_39) or (k141_56_209 and k141_56_211 and k141_56_213 and k141_56_215 and k141_56_216 and k141_56_217 and k141_56_218 and k141_63_39)

26. NADPH Quinone Reductase (Menaquinone-8)
   H+ + Menaquinone 8 + NADPH → Menaquinol 8 + NADP+  (cytosol)
   Genes: k141_63_40

Subsystem: Oxidative Phosphorylation